Organism: Acidaminococcus intestini RyC-MR95
Category: Metabolite Pathway / Metabolic
Propagated by homology from SMP0002102

Description:
The acetate biosynthesis starts with acetyl-CoA reacting with phosphate through a phosphate acetyltransferase resulting in the release of a coenzyme A and an acetyl phosphate. The latter compound in turn reacts with ADP through an acetate kinase resulting in the release of an ATP and an acetate. The acetate reacts with ATP and coenzyme A through an acetyl-CoA synthase resulting in the release of a diphosphate, an AMP and an acetyl-CoA. Acetyl-CoA can be biosynthesized by acetoacetate reacting with an acetyl-CoA through an acetoacetyl-CoA transferase resulting in the release of an acetate and an acetoacetyl-CoA. The acetoacetyl-CoA reacts with an acetyl-CoA acetyltransferase resulting in the release of an coenzyme A and 2 acetyl-CoA

Pathway: Acetate Metabolism (SMP0355065)